Formation and hydrolysis of cholesterol esters in Homo sapiens
Subsystem of blankName (saracardoso/Metabolic_Models), a genome-scale metabolic model of Homo sapiens. It holds 173 reactions and 4 genes.

1. MAR03538, EC 3.1.1.13
   cholesterol-ester-laur + H2O => cholesterol + H+ + lauric acid  (lysosome)
   Genes: LIPA or CEL

2. MAR03539, EC 3.1.1.13
   cholesterol-ester-tridec + H2O => cholesterol + H+ + tridecylic acid  (lysosome)
   Genes: LIPA or CEL

3. MAR03540, EC 3.1.1.13
   cholesterol-ester-myrist + H2O => cholesterol + H+ + myristic acid  (lysosome)
   Genes: LIPA or CEL

4. MAR03541, EC 3.1.1.13
   cholesterol-ester-9-tetrade + H2O => (9E)-tetradecenoic acid + cholesterol + H+  (lysosome)
   Genes: LIPA or CEL

5. MAR03542, EC 3.1.1.13
   cholesterol-ester-7-tetrade + H2O => (7Z)-tetradecenoic acid + cholesterol + H+  (lysosome)
   Genes: LIPA or CEL

6. MAR03543, EC 3.1.1.13
   cholesterol-ester-5-tetra + H2O => cholesterol + H+ + physeteric acid  (lysosome)
   Genes: LIPA or CEL

7. MAR03544, EC 3.1.1.13
   cholesterol-ester-penta + H2O => cholesterol + H+ + pentadecylic acid  (lysosome)
   Genes: LIPA or CEL

8. MAR03545, EC 3.1.1.13
   cholesterol-ester-palm + H2O => cholesterol + H+ + palmitate  (lysosome)
   Genes: LIPA or CEL
   Evidence: PMID 11230747, 8112342

9. MAR03546, EC 3.1.1.13
   cholesterol-ester-7-hexa + H2O => 7-palmitoleic acid + cholesterol + H+  (lysosome)
   Genes: LIPA or CEL

10. MAR03547, EC 3.1.1.13
   cholesterol-ester-palmn + H2O => cholesterol + H+ + palmitolate  (lysosome)
   Genes: LIPA or CEL

11. MAR03548, EC 3.1.1.13
   cholesterol-ester-hepta + H2O => cholesterol + H+ + margaric acid  (lysosome)
   Genes: LIPA or CEL

12. MAR03549, EC 3.1.1.13
   cholesterol-ester-10-hepta + H2O => (10Z)-heptadecenoic acid + cholesterol + H+  (lysosome)
   Genes: LIPA or CEL

13. MAR03550, EC 3.1.1.13
   cholesterol-ester-9-heptade + H2O => 9-heptadecylenic acid + cholesterol + H+  (lysosome)
   Genes: LIPA or CEL

14. MAR03551, EC 3.1.1.13
   cholesterol-ester-stea + H2O => cholesterol + H+ + stearate  (lysosome)
   Genes: LIPA or CEL
   Evidence: PMID 11230747, 8112342

15. MAR03552, EC 3.1.1.13
   cholesterol-ester-ol + H2O => cholesterol + H+ + oleate  (lysosome)
   Genes: LIPA or CEL
   Evidence: PMID 11230747, 8112342

16. MAR03553, EC 3.1.1.13
   cholesterol-ester-13-octade + H2O => (13Z)-octadecenoic acid + cholesterol + H+  (lysosome)
   Genes: LIPA or CEL

17. MAR03554, EC 3.1.1.13
   cholesterol-ester-cis-vac + H2O => cholesterol + cis-vaccenic acid + H+  (lysosome)
   Genes: LIPA or CEL

18. MAR03555, EC 3.1.1.13
   cholesterol-ester-9-octa + H2O => cholesterol + elaidate + H+  (lysosome)
   Genes: LIPA or CEL

19. MAR03556, EC 3.1.1.13
   cholesterol-ester-7-octade + H2O => (7Z)-octadecenoic acid + cholesterol + H+  (lysosome)
   Genes: LIPA or CEL

20. MAR03557, EC 3.1.1.13
   cholesterol-ester-6,9-octa + H2O => (6Z,9Z)-octadecadienoic acid + cholesterol + H+  (lysosome)
   Genes: LIPA or CEL

21. MAR03558, EC 3.1.1.13
   cholesterol-ester-nanode + H2O => cholesterol + H+ + nonadecylic acid  (lysosome)
   Genes: LIPA or CEL

22. MAR03559, EC 3.1.1.13
   cholesterol-ester-eico + H2O => cholesterol + eicosanoate + H+  (lysosome)
   Genes: LIPA or CEL

23. MAR03560, EC 3.1.1.13
   cholesterol-ester-13-eicose + H2O => (13Z)-eicosenoic acid + cholesterol + H+  (lysosome)
   Genes: LIPA or CEL

24. MAR03561, EC 3.1.1.13
   cholesterol-ester-11-eico + H2O => cholesterol + cis-gondoic acid + H+  (lysosome)
   Genes: LIPA or CEL

25. MAR03562, EC 3.1.1.13
   cholesterol-ester-9-eicose + H2O => 9-eicosenoic acid + cholesterol + H+  (lysosome)
   Genes: LIPA or CEL

26. MAR03563, EC 3.1.1.13
   cholesterol-ester-8,11-eico + H2O => 8,11-eicosadienoic acid + cholesterol + H+  (lysosome)
   Genes: LIPA or CEL

27. MAR03564, EC 3.1.1.13
   cholesterol-ester-5,8,11-eico + H2O => cholesterol + H+ + mead acid  (lysosome)
   Genes: LIPA or CEL

28. MAR03565, EC 3.1.1.13
   cholesterol-ester-heneico + H2O => cholesterol + H+ + henicosanoic acid  (lysosome)
   Genes: LIPA or CEL

29. MAR03566, EC 3.1.1.13
   cholesterol-ester-docosa + H2O => behenic acid + cholesterol + H+  (lysosome)
   Genes: LIPA or CEL

30. MAR03567, EC 3.1.1.13
   cholesterol-ester-13-docose + H2O => cholesterol + cis-erucic acid + H+  (lysosome)
   Genes: LIPA or CEL

31. MAR03568, EC 3.1.1.13
   cholesterol-ester-11-docose + H2O => cholesterol + cis-cetoleic acid + H+  (lysosome)
   Genes: LIPA or CEL

32. MAR03569, EC 3.1.1.13
   cholesterol-ester-trico + H2O => cholesterol + H+ + tricosanoic acid  (lysosome)
   Genes: LIPA or CEL

33. MAR03570, EC 3.1.1.13
   cholesterol-ester-tetraco + H2O => cholesterol + H+ + lignocerate  (lysosome)
   Genes: LIPA or CEL

34. MAR03571, EC 3.1.1.13
   cholesterol-ester-15-tetra + H2O => cholesterol + H+ + nervonic acid  (lysosome)
   Genes: LIPA or CEL

35. MAR03572, EC 3.1.1.13
   cholesterol-ester-hexacosa + H2O => cerotic acid + cholesterol + H+  (lysosome)
   Genes: LIPA or CEL

36. MAR03573, EC 3.1.1.13
   cholesterol-ester-hexecose + H2O => cholesterol + H+ + ximenic acid  (lysosome)
   Genes: LIPA or CEL

37. MAR03574, EC 3.1.1.13
   cholesterol-ester-linolen + H2O => cholesterol + H+ + linolenate  (lysosome)
   Genes: LIPA or CEL

38. MAR03575, EC 3.1.1.13
   cholesterol-ester-6,9,12,15-octa + H2O => cholesterol + H+ + stearidonic acid  (lysosome)
   Genes: LIPA or CEL

39. MAR03576, EC 3.1.1.13
   cholesterol-ester-8,11,14,17-eico + H2O => cholesterol + H+ + omega-3-arachidonic acid  (lysosome)
   Genes: LIPA or CEL

40. MAR03577, EC 3.1.1.13
   cholesterol-ester-5,8,11,14,17-eico + H2O => cholesterol + EPA + H+  (lysosome)
   Genes: LIPA or CEL

41. MAR03578, EC 3.1.1.13
   cholesterol-ester-7,10,13,16,19-docosa + H2O => cholesterol + DPA + H+  (lysosome)
   Genes: LIPA or CEL

42. MAR03579, EC 3.1.1.13
   cholesterol-ester-9,12,15,18,21-tetra + H2O => (9Z,12Z,15Z,18Z,21Z)-TPA + cholesterol + H+  (lysosome)
   Genes: LIPA or CEL

43. MAR03580, EC 3.1.1.13
   cholesterol-ester-6,9,12,15,18,21-tetra + H2O => (6Z,9Z,12Z,15Z,18Z,21Z)-THA + cholesterol + H+  (lysosome)
   Genes: LIPA or CEL

44. MAR03581, EC 3.1.1.13
   cholesterol-ester-4,7,10,13,16,19-doco + H2O => cholesterol + DHA + H+  (lysosome)
   Genes: LIPA or CEL

45. MAR03582, EC 3.1.1.13
   cholesterol-ester-11,14,17-eico + H2O => (11Z,14Z,17Z)-eicosatrienoic acid + cholesterol + H+  (lysosome)
   Genes: LIPA or CEL

46. MAR03583, EC 3.1.1.13
   cholesterol-ester-13,16,19-doco + H2O => 13,16,19-docosatrienoic acid + cholesterol + H+  (lysosome)
   Genes: LIPA or CEL

47. MAR03584, EC 3.1.1.13
   cholesterol-ester-10,13,16,19-docosa + H2O => 10,13,16,19-docosatetraenoic acid + cholesterol + H+  (lysosome)
   Genes: LIPA or CEL

48. MAR03585, EC 3.1.1.13
   cholesterol-ester-12,15,18,21-tetracosa + H2O => 12,15,18,21-tetracosatetraenoic acid + cholesterol + H+  (lysosome)
   Genes: LIPA or CEL

49. MAR03586, EC 3.1.1.13
   cholesterol-ester-lin + H2O => cholesterol + H+ + linoleate  (lysosome)
   Genes: LIPA or CEL
   Evidence: PMID 11230747, 8112342

50. MAR03587, EC 3.1.1.13
   cholesterol-ester-gamma-lin + H2O => cholesterol + gamma-linolenate + H+  (lysosome)
   Genes: LIPA or CEL

51. MAR03588, EC 3.1.1.13
   cholesterol-ester-dihomo-gamma + H2O => cholesterol + dihomo-gamma-linolenate + H+  (lysosome)
   Genes: LIPA or CEL

52. MAR03589, EC 3.1.1.13
   cholesterol-ester-arach + H2O => arachidonate + cholesterol + H+  (lysosome)
   Genes: LIPA or CEL
   Evidence: PMID 11230747, 8112342

53. MAR03590, EC 3.1.1.13
   cholesterol-ester-7,10,13,16-docosa + H2O => adrenic acid + cholesterol + H+  (lysosome)
   Genes: LIPA or CEL

54. MAR03591, EC 3.1.1.13
   cholesterol-ester-9,12,15,18-tetraco + H2O => (9Z,12Z,15Z,18Z)-TTA + cholesterol + H+  (lysosome)
   Genes: LIPA or CEL

55. MAR03592, EC 3.1.1.13
   cholesterol-ester-6,9,12,15,18-tetraco + H2O => (6Z,9Z,12Z,15Z,18Z)-TPA + cholesterol + H+  (lysosome)
   Genes: LIPA or CEL

56. MAR03593, EC 3.1.1.13
   cholesterol-ester-4,7,10,13,16-docosa + H2O => (4Z,7Z,10Z,13Z,16Z)-DPA + cholesterol + H+  (lysosome)
   Genes: LIPA or CEL

57. MAR03594, EC 3.1.1.13
   cholesterol-ester-11,14-eicosa + H2O => (11Z,14Z)-eicosadienoic acid + cholesterol + H+  (lysosome)
   Genes: LIPA or CEL

58. MAR03595, EC 3.1.1.13
   cholesterol-ester-13,16-docosa + H2O => (13Z,16Z)-docosadienoic acid + cholesterol + H+  (lysosome)
   Genes: LIPA or CEL

59. MAR03596, EC 3.1.1.13
   cholesterol-ester-10,13,16-docosa + H2O => 10,13,16-docosatriynoic acid + cholesterol + H+  (lysosome)
   Genes: LIPA or CEL

60. MAR03625, EC 2.3.1.26
   cholesterol + lauroyl-CoA => cholesterol-ester-laur + CoA  (endoplasmic reticulum)
   Genes: SOAT1 or SOAT2

61. MAR03684, EC 3.1.1.13
   cholesterol-ester-laur + H2O => cholesterol + H+ + lauric acid  (endoplasmic reticulum)
   Genes: LIPA or CEL

62. MAR03626, EC 2.3.1.26
   cholesterol + tridecanoyl-CoA => cholesterol-ester-tridec + CoA  (endoplasmic reticulum)
   Genes: SOAT1 or SOAT2

63. MAR03685, EC 3.1.1.13
   cholesterol-ester-tridec + H2O => cholesterol + H+ + tridecylic acid  (endoplasmic reticulum)
   Genes: LIPA or CEL

64. MAR03627, EC 2.3.1.26
   cholesterol + myristoyl-CoA => cholesterol-ester-myrist + CoA  (endoplasmic reticulum)
   Genes: SOAT1 or SOAT2

65. MAR03686, EC 3.1.1.13
   cholesterol-ester-myrist + H2O => cholesterol + H+ + myristic acid  (endoplasmic reticulum)
   Genes: LIPA or CEL

66. MAR03628, EC 2.3.1.26
   (9E)-tetradecenoyl-CoA + cholesterol => cholesterol-ester-9-tetrade + CoA  (endoplasmic reticulum)
   Genes: SOAT1 or SOAT2

67. MAR03687, EC 3.1.1.13
   cholesterol-ester-9-tetrade + H2O => (9E)-tetradecenoic acid + cholesterol + H+  (endoplasmic reticulum)
   Genes: LIPA or CEL

68. MAR03629, EC 2.3.1.26
   (7Z)-tetradecenoyl-CoA + cholesterol => cholesterol-ester-7-tetrade + CoA  (endoplasmic reticulum)
   Genes: SOAT1 or SOAT2

69. MAR03688, EC 3.1.1.13
   cholesterol-ester-7-tetrade + H2O => (7Z)-tetradecenoic acid + cholesterol + H+  (endoplasmic reticulum)
   Genes: LIPA or CEL

70. MAR03630, EC 2.3.1.26
   5-tetradecenoyl-CoA + cholesterol => cholesterol-ester-5-tetra + CoA  (endoplasmic reticulum)
   Genes: SOAT1 or SOAT2

71. MAR03689, EC 3.1.1.13
   cholesterol-ester-5-tetra + H2O => cholesterol + H+ + physeteric acid  (endoplasmic reticulum)
   Genes: LIPA or CEL

72. MAR03631, EC 2.3.1.26
   cholesterol + pentadecanoyl-CoA => cholesterol-ester-penta + CoA  (endoplasmic reticulum)
   Genes: SOAT1 or SOAT2

73. MAR03690, EC 3.1.1.13
   cholesterol-ester-penta + H2O => cholesterol + H+ + pentadecylic acid  (endoplasmic reticulum)
   Genes: LIPA or CEL

74. MAR03632, EC 2.3.1.26
   cholesterol + palmitoyl-CoA => cholesterol-ester-palm + CoA  (endoplasmic reticulum)
   Genes: SOAT1 or SOAT2
   Evidence: PMID 2760547, 7822296, 9242919

75. MAR03691, EC 3.1.1.13
   cholesterol-ester-palm + H2O => cholesterol + H+ + palmitate  (endoplasmic reticulum)
   Genes: LIPA or CEL
   Evidence: PMID 11230747, 8112342

76. MAR03633, EC 2.3.1.26
   7-hexadecenoyl-CoA + cholesterol => cholesterol-ester-7-hexa + CoA  (endoplasmic reticulum)
   Genes: SOAT1 or SOAT2

77. MAR03692, EC 3.1.1.13
   cholesterol-ester-7-hexa + H2O => 7-palmitoleic acid + cholesterol + H+  (endoplasmic reticulum)
   Genes: LIPA or CEL

78. MAR03634, EC 2.3.1.26
   cholesterol + palmitoleoyl-CoA => cholesterol-ester-palmn + CoA  (endoplasmic reticulum)
   Genes: SOAT1 or SOAT2
   Evidence: PMID 2760547, 7822296, 9242919

79. MAR03693, EC 3.1.1.13
   cholesterol-ester-palmn + H2O => cholesterol + H+ + palmitolate  (endoplasmic reticulum)
   Genes: LIPA or CEL
   Evidence: PMID 11230747, 8112342

80. MAR03635, EC 2.3.1.26
   cholesterol + heptadecanoyl-CoA => cholesterol-ester-hepta + CoA  (endoplasmic reticulum)
   Genes: SOAT1 or SOAT2

81. MAR03694, EC 3.1.1.13
   cholesterol-ester-hepta + H2O => cholesterol + H+ + margaric acid  (endoplasmic reticulum)
   Genes: LIPA or CEL

82. MAR03636, EC 2.3.1.26
   (10Z)-heptadecenoyl-CoA + cholesterol => cholesterol-ester-10-hepta + CoA  (endoplasmic reticulum)
   Genes: SOAT1 or SOAT2

83. MAR03695, EC 3.1.1.13
   cholesterol-ester-10-hepta + H2O => (10Z)-heptadecenoic acid + cholesterol + H+  (endoplasmic reticulum)
   Genes: LIPA or CEL

84. MAR03637, EC 2.3.1.26
   9-heptadecenoyl-CoA + cholesterol => cholesterol-ester-9-heptade + CoA  (endoplasmic reticulum)
   Genes: SOAT1 or SOAT2

85. MAR03696, EC 3.1.1.13
   cholesterol-ester-9-heptade + H2O => 9-heptadecylenic acid + cholesterol + H+  (endoplasmic reticulum)
   Genes: LIPA or CEL

86. MAR03638, EC 2.3.1.26
   cholesterol + stearoyl-CoA => cholesterol-ester-stea + CoA  (endoplasmic reticulum)
   Genes: SOAT1 or SOAT2
   Evidence: PMID 2760547, 7822296, 9242919

87. MAR03697, EC 3.1.1.13
   cholesterol-ester-stea + H2O => cholesterol + H+ + stearate  (endoplasmic reticulum)
   Genes: LIPA or CEL
   Evidence: PMID 11230747, 8112342

88. MAR03639, EC 2.3.1.26
   (13Z)-octadecenoyl-CoA + cholesterol => cholesterol-ester-13-octade + CoA  (endoplasmic reticulum)
   Genes: SOAT1 or SOAT2

89. MAR03698, EC 3.1.1.13
   cholesterol-ester-13-octade + H2O => (13Z)-octadecenoic acid + cholesterol + H+  (endoplasmic reticulum)
   Genes: LIPA or CEL

90. MAR03640, EC 2.3.1.26
   cholesterol + cis-vaccenoyl-CoA => cholesterol-ester-cis-vac + CoA  (endoplasmic reticulum)
   Genes: SOAT1 or SOAT2

91. MAR03699, EC 3.1.1.13
   cholesterol-ester-cis-vac + H2O => cholesterol + cis-vaccenic acid + H+  (endoplasmic reticulum)
   Genes: LIPA or CEL

92. MAR03641, EC 2.3.1.26
   cholesterol + oleoyl-CoA => cholesterol-ester-ol + CoA  (endoplasmic reticulum)
   Genes: SOAT1 or SOAT2
   Evidence: PMID 2760547, 7822296, 9242919

93. MAR03700, EC 3.1.1.13
   cholesterol-ester-ol + H2O => cholesterol + H+ + oleate  (endoplasmic reticulum)
   Genes: LIPA or CEL
   Evidence: PMID 11230747, 8112342

94. MAR03642, EC 2.3.1.26
   (9E)-octadecenoyl-CoA + cholesterol => cholesterol-ester-9-octa + CoA  (endoplasmic reticulum)
   Genes: SOAT1 or SOAT2

95. MAR03701, EC 3.1.1.13
   cholesterol-ester-9-octa + H2O => cholesterol + elaidate + H+  (endoplasmic reticulum)
   Genes: LIPA or CEL

96. MAR03643, EC 2.3.1.26
   (7Z)-octadecenoyl-CoA + cholesterol => cholesterol-ester-7-octade + CoA  (endoplasmic reticulum)
   Genes: SOAT1 or SOAT2

97. MAR03644, EC 2.3.1.26
   (6Z,9Z)-octadecadienoyl-CoA + cholesterol => cholesterol-ester-6,9-octa + CoA  (endoplasmic reticulum)
   Genes: SOAT1 or SOAT2

98. MAR03703, EC 3.1.1.13
   cholesterol-ester-6,9-octa + H2O => (6Z,9Z)-octadecadienoic acid + cholesterol + H+  (endoplasmic reticulum)
   Genes: LIPA or CEL

99. MAR03645, EC 2.3.1.26
   cholesterol + nonadecanoyl-CoA => cholesterol-ester-nanode + CoA  (endoplasmic reticulum)
   Genes: SOAT1 or SOAT2

100. MAR03704, EC 3.1.1.13
   cholesterol-ester-nanode + H2O => cholesterol + H+ + nonadecylic acid  (endoplasmic reticulum)
   Genes: LIPA or CEL

101. MAR03646, EC 2.3.1.26
   cholesterol + eicosanoyl-CoA => cholesterol-ester-eico + CoA  (endoplasmic reticulum)
   Genes: SOAT1 or SOAT2

102. MAR03705, EC 3.1.1.13
   cholesterol-ester-eico + H2O => cholesterol + eicosanoate + H+  (endoplasmic reticulum)
   Genes: LIPA or CEL

103. MAR03647, EC 2.3.1.26
   (13Z)-eicosenoyl-CoA + cholesterol => cholesterol-ester-13-eicose + CoA  (endoplasmic reticulum)
   Genes: SOAT1 or SOAT2

104. MAR03706, EC 3.1.1.13
   cholesterol-ester-13-eicose + H2O => (13Z)-eicosenoic acid + cholesterol + H+  (endoplasmic reticulum)
   Genes: LIPA or CEL

105. MAR03648, EC 2.3.1.26
   (11Z)-eicosenoyl-CoA + cholesterol => cholesterol-ester-11-eico + CoA  (endoplasmic reticulum)
   Genes: SOAT1 or SOAT2

106. MAR03707, EC 3.1.1.13
   cholesterol-ester-11-eico + H2O => cholesterol + cis-gondoic acid + H+  (endoplasmic reticulum)
   Genes: LIPA or CEL

107. MAR03649, EC 2.3.1.26
   9-eicosenoyl-CoA + cholesterol => cholesterol-ester-9-eicose + CoA  (endoplasmic reticulum)
   Genes: SOAT1 or SOAT2

108. MAR03708, EC 3.1.1.13
   cholesterol-ester-9-eicose + H2O => 9-eicosenoic acid + cholesterol + H+  (endoplasmic reticulum)
   Genes: LIPA or CEL

109. MAR03650, EC 2.3.1.26
   (8Z,11Z)-eicosadienoyl-CoA + cholesterol => cholesterol-ester-8,11-eico + CoA  (endoplasmic reticulum)
   Genes: SOAT1 or SOAT2

110. MAR03709, EC 3.1.1.13
   cholesterol-ester-8,11-eico + H2O => 8,11-eicosadienoic acid + cholesterol + H+  (endoplasmic reticulum)
   Genes: LIPA or CEL

111. MAR03651, EC 2.3.1.26
   (5Z,8Z,11Z)-eicosatrienoyl-CoA + cholesterol => cholesterol-ester-5,8,11-eico + CoA  (endoplasmic reticulum)
   Genes: SOAT1 or SOAT2

112. MAR03710, EC 3.1.1.13
   cholesterol-ester-5,8,11-eico + H2O => cholesterol + H+ + mead acid  (endoplasmic reticulum)
   Genes: LIPA or CEL

113. MAR03652, EC 2.3.1.26
   cholesterol + heneicosanoyl-CoA => cholesterol-ester-heneico + CoA  (endoplasmic reticulum)
   Genes: SOAT1 or SOAT2

114. MAR03711, EC 3.1.1.13
   cholesterol-ester-heneico + H2O => cholesterol + H+ + henicosanoic acid  (endoplasmic reticulum)
   Genes: LIPA or CEL

115. MAR03653, EC 2.3.1.26
   cholesterol + docosanoyl-CoA => cholesterol-ester-docosa + CoA  (endoplasmic reticulum)
   Genes: SOAT1 or SOAT2

116. MAR03712, EC 3.1.1.13
   cholesterol-ester-docosa + H2O => behenic acid + cholesterol + H+  (endoplasmic reticulum)
   Genes: LIPA or CEL

117. MAR03654, EC 2.3.1.26
   (13Z)-docosenoyl-CoA + cholesterol => cholesterol-ester-13-docose + CoA  (endoplasmic reticulum)
   Genes: SOAT1 or SOAT2

118. MAR03713, EC 3.1.1.13
   cholesterol-ester-13-docose + H2O => cholesterol + cis-erucic acid + H+  (endoplasmic reticulum)
   Genes: LIPA or CEL

119. MAR03655, EC 2.3.1.26
   (11Z)-docosenoyl-CoA + cholesterol => cholesterol-ester-11-docose + CoA  (endoplasmic reticulum)
   Genes: SOAT1 or SOAT2

120. MAR03714, EC 3.1.1.13
   cholesterol-ester-11-docose + H2O => cholesterol + cis-cetoleic acid + H+  (endoplasmic reticulum)
   Genes: LIPA or CEL

121. MAR03656, EC 2.3.1.26
   cholesterol + tricosanoyl-CoA => cholesterol-ester-trico + CoA  (endoplasmic reticulum)
   Genes: SOAT1 or SOAT2

122. MAR03715, EC 3.1.1.13
   cholesterol-ester-trico + H2O => cholesterol + H+ + tricosanoic acid  (endoplasmic reticulum)
   Genes: LIPA or CEL

123. MAR03657, EC 2.3.1.26
   cholesterol + tetracosanoyl-CoA => cholesterol-ester-tetraco + CoA  (endoplasmic reticulum)
   Genes: SOAT1 or SOAT2

124. MAR03716, EC 3.1.1.13
   cholesterol-ester-tetraco + H2O => cholesterol + H+ + lignocerate  (endoplasmic reticulum)
   Genes: LIPA or CEL

125. MAR03658, EC 2.3.1.26
   (15Z)-tetracosenoyl-CoA + cholesterol => cholesterol-ester-15-tetra + CoA  (endoplasmic reticulum)
   Genes: SOAT1 or SOAT2

126. MAR03717, EC 3.1.1.13
   cholesterol-ester-15-tetra + H2O => cholesterol + H+ + nervonic acid  (endoplasmic reticulum)
   Genes: LIPA or CEL

127. MAR03659, EC 2.3.1.26
   cholesterol + hexacosanoyl-CoA => cholesterol-ester-hexacosa + CoA  (endoplasmic reticulum)
   Genes: SOAT1 or SOAT2

128. MAR03718, EC 3.1.1.13
   cholesterol-ester-hexacosa + H2O => cerotic acid + cholesterol + H+  (endoplasmic reticulum)
   Genes: LIPA or CEL

129. MAR03660, EC 2.3.1.26
   cholesterol + hexacosenoyl-CoA => cholesterol-ester-hexecose + CoA  (endoplasmic reticulum)
   Genes: SOAT1 or SOAT2

130. MAR03719, EC 3.1.1.13
   cholesterol-ester-hexecose + H2O => cholesterol + H+ + ximenic acid  (endoplasmic reticulum)
   Genes: LIPA or CEL

131. MAR03661, EC 2.3.1.26
   cholesterol + linolenoyl-CoA => cholesterol-ester-linolen + CoA  (endoplasmic reticulum)
   Genes: SOAT1 or SOAT2
   Evidence: PMID 2760547, 7822296, 9242919

132. MAR03720, EC 3.1.1.13
   cholesterol-ester-linolen + H2O => cholesterol + H+ + linolenate  (endoplasmic reticulum)
   Genes: LIPA or CEL
   Evidence: PMID 11230747, 8112342

133. MAR03662, EC 2.3.1.26
   (6Z,9Z,12Z,15Z)-octadecatetraenoyl-CoA + cholesterol => cholesterol-ester-6,9,12,15-octa + CoA  (endoplasmic reticulum)
   Genes: SOAT1 or SOAT2

134. MAR03721, EC 3.1.1.13
   cholesterol-ester-6,9,12,15-octa + H2O => cholesterol + H+ + stearidonic acid  (endoplasmic reticulum)
   Genes: LIPA or CEL

135. MAR03663, EC 2.3.1.26
   (8Z,11Z,14Z,17Z)-eicosatetraenoyl-CoA + cholesterol => cholesterol-ester-8,11,14,17-eico + CoA  (endoplasmic reticulum)
   Genes: SOAT1 or SOAT2

136. MAR03722, EC 3.1.1.13
   cholesterol-ester-8,11,14,17-eico + H2O => cholesterol + H+ + omega-3-arachidonic acid  (endoplasmic reticulum)
   Genes: LIPA or CEL

137. MAR03664, EC 2.3.1.26
   (5Z,8Z,11Z,14Z,17Z)-eicosapentaenoyl-CoA + cholesterol => cholesterol-ester-5,8,11,14,17-eico + CoA  (endoplasmic reticulum)
   Genes: SOAT1 or SOAT2

138. MAR03723, EC 3.1.1.13
   cholesterol-ester-5,8,11,14,17-eico + H2O => cholesterol + EPA + H+  (endoplasmic reticulum)
   Genes: LIPA or CEL

139. MAR03665, EC 2.3.1.26
   (7Z,10Z,13Z,16Z,19Z)-docosapentaenoyl-CoA + cholesterol => cholesterol-ester-7,10,13,16,19-docosa + CoA  (endoplasmic reticulum)
   Genes: SOAT1 or SOAT2

140. MAR03724, EC 3.1.1.13
   cholesterol-ester-7,10,13,16,19-docosa + H2O => cholesterol + DPA + H+  (endoplasmic reticulum)
   Genes: LIPA or CEL

141. MAR03666, EC 2.3.1.26
   (9Z,12Z,15Z,18Z,21Z)-tetracosapentaenoyl-CoA + cholesterol => cholesterol-ester-9,12,15,18,21-tetra + CoA  (endoplasmic reticulum)
   Genes: SOAT1 or SOAT2

142. MAR03725, EC 3.1.1.13
   cholesterol-ester-9,12,15,18,21-tetra + H2O => (9Z,12Z,15Z,18Z,21Z)-TPA + cholesterol + H+  (endoplasmic reticulum)
   Genes: LIPA or CEL

143. MAR03667, EC 2.3.1.26
   (6Z,9Z,12Z,15Z,18Z,21Z)-tetracosahexaenoyl-CoA + cholesterol => cholesterol-ester-6,9,12,15,18,21-tetra + CoA  (endoplasmic reticulum)
   Genes: SOAT1 or SOAT2

144. MAR03726, EC 3.1.1.13
   cholesterol-ester-6,9,12,15,18,21-tetra + H2O => (6Z,9Z,12Z,15Z,18Z,21Z)-THA + cholesterol + H+  (endoplasmic reticulum)
   Genes: LIPA or CEL

145. MAR03668, EC 2.3.1.26
   (4Z,7Z,10Z,13Z,16Z,19Z)-docosahexaenoyl-CoA + cholesterol => cholesterol-ester-4,7,10,13,16,19-doco + CoA  (endoplasmic reticulum)
   Genes: SOAT1 or SOAT2

146. MAR03727, EC 3.1.1.13
   cholesterol-ester-4,7,10,13,16,19-doco + H2O => cholesterol + DHA + H+  (endoplasmic reticulum)
   Genes: LIPA or CEL

147. MAR03669, EC 2.3.1.26
   (11Z,14Z,17Z)-eicosatrienoyl-CoA + cholesterol => cholesterol-ester-11,14,17-eico + CoA  (endoplasmic reticulum)
   Genes: SOAT1 or SOAT2

148. MAR03728, EC 3.1.1.13
   cholesterol-ester-11,14,17-eico + H2O => (11Z,14Z,17Z)-eicosatrienoic acid + cholesterol + H+  (endoplasmic reticulum)
   Genes: LIPA or CEL

149. MAR03670, EC 2.3.1.26
   13,16,19-docosatrienoyl-CoA + cholesterol => cholesterol-ester-13,16,19-doco + CoA  (endoplasmic reticulum)
   Genes: SOAT1 or SOAT2

150. MAR03729, EC 3.1.1.13
   cholesterol-ester-13,16,19-doco + H2O => 13,16,19-docosatrienoic acid + cholesterol + H+  (endoplasmic reticulum)
   Genes: LIPA or CEL

151. MAR03671, EC 2.3.1.26
   10,13,16,19-docosatetraenoyl-CoA + cholesterol => cholesterol-ester-10,13,16,19-docosa + CoA  (endoplasmic reticulum)
   Genes: SOAT1 or SOAT2

152. MAR03672, EC 2.3.1.26
   12,15,18,21-tetracosatetraenoyl-CoA + cholesterol => cholesterol-ester-12,15,18,21-tetracosa + CoA  (endoplasmic reticulum)
   Genes: SOAT1 or SOAT2

153. MAR03673, EC 2.3.1.26
   cholesterol + linoleoyl-CoA => cholesterol-ester-lin + CoA  (endoplasmic reticulum)
   Genes: SOAT1 or SOAT2
   Evidence: PMID 2760547, 7822296, 9242919

154. MAR03732, EC 3.1.1.13
   cholesterol-ester-lin + H2O => cholesterol + H+ + linoleate  (endoplasmic reticulum)
   Genes: LIPA or CEL
   Evidence: PMID 11230747, 8112342

155. MAR03674, EC 2.3.1.26
   cholesterol + gamma-linolenoyl-CoA => cholesterol-ester-gamma-lin + CoA  (endoplasmic reticulum)
   Genes: SOAT1 or SOAT2
   Evidence: PMID 2760547, 7822296, 9242919

156. MAR03733, EC 3.1.1.13
   cholesterol-ester-gamma-lin + H2O => cholesterol + gamma-linolenate + H+  (endoplasmic reticulum)
   Genes: LIPA or CEL
   Evidence: PMID 11230747, 8112342

157. MAR03675, EC 2.3.1.26
   cholesterol + dihomo-gamma-linolenoyl-CoA => cholesterol-ester-dihomo-gamma + CoA  (endoplasmic reticulum)
   Genes: SOAT1 or SOAT2

158. MAR03734, EC 3.1.1.13
   cholesterol-ester-dihomo-gamma + H2O => cholesterol + dihomo-gamma-linolenate + H+  (endoplasmic reticulum)
   Genes: LIPA or CEL

159. MAR03676, EC 2.3.1.26
   arachidonyl-CoA + cholesterol => cholesterol-ester-arach + CoA  (endoplasmic reticulum)
   Genes: SOAT1 or SOAT2
   Evidence: PMID 2760547, 7822296, 9242919

160. MAR03735, EC 3.1.1.13
   cholesterol-ester-arach + H2O => arachidonate + cholesterol + H+  (endoplasmic reticulum)
   Genes: LIPA or CEL
   Evidence: PMID 11230747, 8112342

161. MAR03677, EC 2.3.1.26
   (7Z,10Z,13Z,16Z)-docosatetraenoyl-CoA + cholesterol => cholesterol-ester-7,10,13,16-docosa + CoA  (endoplasmic reticulum)
   Genes: SOAT1 or SOAT2

162. MAR03736, EC 3.1.1.13
   cholesterol-ester-7,10,13,16-docosa + H2O => adrenic acid + cholesterol + H+  (endoplasmic reticulum)
   Genes: LIPA or CEL

163. MAR03678, EC 2.3.1.26
   (9Z,12Z,15Z,18Z)-tetracosatetraenoyl-CoA + cholesterol => cholesterol-ester-9,12,15,18-tetraco + CoA  (endoplasmic reticulum)
   Genes: SOAT1 or SOAT2

164. MAR03737, EC 3.1.1.13
   cholesterol-ester-9,12,15,18-tetraco + H2O => (9Z,12Z,15Z,18Z)-TTA + cholesterol + H+  (endoplasmic reticulum)
   Genes: LIPA or CEL

165. MAR03679, EC 2.3.1.26
   (6Z,9Z,12Z,15Z,18Z)-tetracosapentaenoyl-CoA + cholesterol => cholesterol-ester-6,9,12,15,18-tetraco + CoA  (endoplasmic reticulum)
   Genes: SOAT1 or SOAT2

166. MAR03738, EC 3.1.1.13
   cholesterol-ester-6,9,12,15,18-tetraco + H2O => (6Z,9Z,12Z,15Z,18Z)-TPA + cholesterol + H+  (endoplasmic reticulum)
   Genes: LIPA or CEL

167. MAR03680, EC 2.3.1.26
   (4Z,7Z,10Z,13Z,16Z)-docosapentaenoyl-CoA + cholesterol => cholesterol-ester-4,7,10,13,16-docosa + CoA  (endoplasmic reticulum)
   Genes: SOAT1 or SOAT2

168. MAR03739, EC 3.1.1.13
   cholesterol-ester-4,7,10,13,16-docosa + H2O => (4Z,7Z,10Z,13Z,16Z)-DPA + cholesterol + H+  (endoplasmic reticulum)
   Genes: LIPA or CEL

169. MAR03681, EC 2.3.1.26
   (11Z,14Z)-eicosadienoyl-CoA + cholesterol => cholesterol-ester-11,14-eicosa + CoA  (endoplasmic reticulum)
   Genes: SOAT1 or SOAT2

170. MAR03740, EC 3.1.1.13
   cholesterol-ester-11,14-eicosa + H2O => (11Z,14Z)-eicosadienoic acid + cholesterol + H+  (endoplasmic reticulum)
   Genes: LIPA or CEL

171. MAR03682, EC 2.3.1.26
   (13Z,16Z)-docosadienoyl-CoA + cholesterol => cholesterol-ester-13,16-docosa + CoA  (endoplasmic reticulum)
   Genes: SOAT1 or SOAT2

172. MAR03741, EC 3.1.1.13
   cholesterol-ester-13,16-docosa + H2O => (13Z,16Z)-docosadienoic acid + cholesterol + H+  (endoplasmic reticulum)
   Genes: LIPA or CEL

173. MAR03683, EC 2.3.1.26
   10,13,16-docosatrienoyl-CoA + cholesterol => cholesterol-ester-10,13,16-docosa + CoA  (endoplasmic reticulum)
   Genes: SOAT1 or SOAT2